One subsystem of Pseudomonas_putida_KT2440_SEED_model (Fxe/biomodels), a genome-scale metabolic model of Pseudomonas putida KT2440: 3 reactions and 6 genes.
The model file names no subsystems; reactions are grouped by the subsystem or pathway that their identifiers have in BiGG, VMH, KEGG or MetaCyc, so a group may be only a fragment of its pathway.

1. ammonium-hydroxide:NADP+ oxidoreductase, EC 1.6.6.-, 1.7.1.15, 1.7.1.4
   3 NADH + 5 H+ + Nitrite -> 2 H2O + 3 NAD + NH3  (cytosol_0)
   Genes: PP_1703 and PP_1706 and (PP_3175 or PP_1705)

2. carbonate hydro lyase carbon dioxide forming, EC 4.2.1.1
   H+ + H2CO3 <-> H2O + CO2  (cytosol_0)
   Genes: PP_0100 or NP_742270.1

3. Nitrite reductase NADPH, EC 1.7.1.4
   3 NADPH + 5 H+ + Nitrite -> 2 H2O + 3 NADP + NH3  (cytosol_0)
   Genes: (PP_1705 or PP_3175) or PP_1706

Subsystem: Nitrogen metabolism